One subsystem of model (SysBioChalmers/EnzymeConstrained_humanModels), a genome-scale metabolic model of Homo sapiens: 4 reactions and 6 genes.

1. Phospholipase, EC 2.3.1.21
   H2O + PG-CL pool → H+ + 1 Acyl Phosphoglycerol + R Total 2 Position  (extracellular)
   Genes: PLA2G3
   Evidence: PMID 10713052

2. Lipase, EC 3.1.1.3
   1,2-diacylglycerol-LD-TAG pool + H2O → 1-acylglycerol-3P-LD-TG1 pool + H+ + R Total  (cytosol)
   Genes: CEL or LPL
   Evidence: PMID 1969408

3. Lipase, EC 3.1.1.23
   1-acylglycerol-3P-LD-TG1 pool + H2O → glycerol + H+ + R Total 2 Position  (cytosol)
   Genes: MGLL
   Evidence: PMID 9495531

4. Monoacylglycerol Acyltransferase, EC 3.2.1.113
   1-acylglycerol-3P-LD-TG1 pool + R Total Coenzyme A → 1,2-diacylglycerol-LD-TAG pool + CoA  (cytosol)
   Genes: MOGAT1 or MOGAT2

Genes: CEL, LPL, MGLL, PLA2G3, MOGAT1, MOGAT2

Subsystem: Triacylglycerol synthesis